One subsystem of SRR9220197.asm1 (Gibbons-Lab/2021_microbiome_course_data), a genome-scale metabolic model of an organism or community that the file does not name: 4 reactions and 2 genes.
The model file names no subsystems; reactions are grouped by the subsystem or pathway that their identifiers have in BiGG, VMH, KEGG or MetaCyc, so a group may be only a fragment of its pathway.

reaction | equation | compartment | EC | gene rule | PMID
Alpha-glucuronidase, de-branching xylan | H2O + Xylan (4 backbone units, 1 glcur side chain) ⇌ D-Glucuronate + Xylotetraose | cytosol | - | - | -
Exo-xylosidase | 3 H2O + Xylotetraose ⇌ 4 D-Xylose | cytosol | - | k141_50_34 or k141_50_38 | -
Exo-xylosidase | 2 H2O + Xylotriose ⇌ 3 D-Xylose | cytosol | - | k141_50_34 or k141_50_38 | -
Exo-xylosidase | H2O + Xylobiose ⇌ 2 D-Xylose | cytosol | - | k141_50_34 or k141_50_38 | -

Genes: k141_50_34, k141_50_38

Subsystem: Xylan Metabolism